bg11-EX_photon_e:127.48-EX_fe2_e:6.61eminus05-EX_fe3_e:6.02eminus05-deletion_IsiA_24h_30Context_Model (extrevaro/e-merlin): Intracellular source/sink
Organism: an organism or community that the file does not name
1 reaction.
The model file names no subsystems; reactions are grouped by the subsystem or pathway that their identifiers have in BiGG, VMH, KEGG or MetaCyc, so a group may be only a fragment of its pathway.

Boundary reactions, cytosol, both ways: N1-(alpha-D-ribosyl)-5,6-dimethylbenzimidazole.